# N-Acetylneuraminate, N-Acetylmannosamine, and N-Acetylglucosamine Degradation (SMP0468975)

Organism: Escherichia coli (strain ATCC 55124 / KO11)
Category: Metabolite Pathway / Metabolic
Propagated by homology from SMP0002044

## Summary
The degradation of N-acetylneuraminate begins with its incorporation into the cytosol through a hydrogen symporter. Once inside the cytosol it is degraded by a N-acetylneuraminate lyase resulting in a release of a pyruvic acid and N-acetymannosamine. The latter compound is phosphorylated by an ATP driven N-Acetylmannosamine kinase resulting in the release of an ADP, a hydrogen ion and a N-Acetyl-D-mannosamine 6-phosphate. This phosphorylated compound is then metabolized by a putative N-acetylmannosamine-6-phosphate 2-epimerase resulting in the release of a N-Acetyl-D-glucosamine 6-phosphate. This compound is then deacetylated through a N-acetylglucosamine-6-phosphate deacetylase resulting in the release of an Acetic acid and a glucosamine 6-phosphate This compound can then be deaminated through a glucosamine-6-phosphate deaminase resulting in the release of an ammonium and a beta-D-fructofuranose 6-phosphate which can then be incorporated into the glycolysis pathway.